One subsystem of Path2Models BMID000000142348, a genome-scale metabolic model of Bordetella parapertussis (strain Bpp5): 44 reactions and 30 genes.
The model assigns no subsystems; reactions are grouped by the KEGG pathway of their KEGG reaction, so a group may be only a fragment of its pathway. Arrows are two-way because the pipeline did not curate directions.

1. R07765, EC 1.3.1.93
   H(+) + NADH(2-) + (2E)-Octadecenoyl-[acp] ⇌ Octadecanoyl-[acyl-carrier protein] + NAD(+)  (intracellular)
   Genes: BN117_3485 or BN117_3890

2. Acyl-[acyl-carrier-protein],hydrogen-donor:oxygen oxidoreductase, EC 1.14.19.2
   Oleoyl-[acyl-carrier protein] + 2 H2O + an oxidized electron acceptor ⇌ Octadecanoyl-[acyl-carrier protein] + AH2 + dioxygen  (intracellular)
   Genes: BN117_2057

3. Hexadecanoyl-[acyl-carrier protein]:malonyl-CoA C-acyltransferase(decarboxylating, oxoacyl- and enoyl-reducing), EC 1.3.1.9, 2.3.1.86
   H(+) + NADH(2-) + trans-Hexadec-2-enoyl-[acp] ⇌ NAD(+) + palmitoyl-[acyl-carrier protein]  (intracellular)
   Genes: BN117_3485 or BN117_3890

4. R07762, EC 2.3.1.179, 2.3.1.199, 2.3.1.41
   CO(2) + 3-Oxostearoyl-[acp] + holo-[acyl-carrier protein] ⇌ carboxyacetyl-[acyl-carrier protein] + palmitoyl-[acyl-carrier protein]  (intracellular)
   Genes: BN117_3267

5. Hexadecanoyl-[acyl-carrier protein:malonyl-CoA C-acyltransferase(decarboxylating, oxoacyl- and enoyl-reducing and thioester-hydrolysing), EC 1.3.1.10, 2.3.1.85
   H(+) + trans-Hexadec-2-enoyl-[acp] + NADPH ⇌ NADP(+) + palmitoyl-[acyl-carrier protein]  (intracellular)
   Genes: BN117_3485 or BN117_3890

6. R07763, EC 1.1.1.100
   H(+) + 3-Oxostearoyl-[acp] + NADPH ⇌ 3-Hydroxyoctadecanoyl-[acp] + NADP(+)  (intracellular)
   Genes: BN117_0330 or BN117_0573 or BN117_0945 or BN117_1253 or BN117_1946 or BN117_2142 or BN117_3177 or BN117_3269 or BN117_3336 or BN117_3380 or BN117_4286 or BN117_4310 or BN117_4326

7. R07764, EC 4.2.1.134
   H2O + (2E)-Octadecenoyl-[acp] ⇌ 3-Hydroxyoctadecanoyl-[acp]  (intracellular)
   Genes: BN117_2449

8. (3R)-3-Hydroxypalmitoyl-[acyl-carrier-protein]:NADP+ oxidoreductase, EC 1.1.1.100, 2.3.1.85, 2.3.1.86
   H(+) + 3-oxopalmitoyl-[acyl-carrier protein] + NADPH ⇌ (3R)-3-Hydroxypalmitoyl-[acyl-carrier protein] + NADP(+)  (intracellular)
   Genes: BN117_0330 or BN117_0573 or BN117_0945 or BN117_1253 or BN117_1946 or BN117_2142 or BN117_3177 or BN117_3269 or BN117_3336 or BN117_3380 or BN117_4286 or BN117_4310 or BN117_4326

9. (3R)-3-Hydroxypalmitoyl-[acyl-carrier-protein] hydro-lyase, EC 2.3.1.85, 2.3.1.86, 4.2.1.59, 4.2.1.61
   H2O + trans-Hexadec-2-enoyl-[acp] ⇌ (3R)-3-Hydroxypalmitoyl-[acyl-carrier protein]  (intracellular)
   Genes: BN117_2449

10. (3R)-3-Hydroxytetradecanoyl-[acyl-carrier-protein]:NADP+ oxidoreductase, EC 1.1.1.100, 2.3.1.85, 2.3.1.86
   H(+) + 3-Oxotetradecanoyl-[acp] + NADPH ⇌ (3R)-3-Hydroxytetradecanoyl-[acyl-carrier protein] + NADP(+)  (intracellular)
   Genes: BN117_0330 or BN117_0573 or BN117_0945 or BN117_1253 or BN117_1946 or BN117_2142 or BN117_3177 or BN117_3269 or BN117_3336 or BN117_3380 or BN117_4286 or BN117_4310 or BN117_4326

11. (3R)-3-Hydroxypalmitoyl-[acyl-carrier-protein] hydro-lyase, EC 2.3.1.85, 2.3.1.86, 4.2.1.59, 4.2.1.61
   H2O + trans-Tetradec-2-enoyl-[acp] ⇌ (3R)-3-Hydroxytetradecanoyl-[acyl-carrier protein]  (intracellular)
   Genes: BN117_2449

12. (3R)-3-Hydroxydodecanoyl-[acyl-carrier-protein]:NADP+ oxidoreductase, EC 1.1.1.100, 2.3.1.85, 2.3.1.86
   H(+) + 3-Oxododecanoyl-[acp] + NADPH ⇌ (R)-3-Hydroxydodecanoyl-[acp] + NADP(+)  (intracellular)
   Genes: BN117_0330 or BN117_0573 or BN117_0945 or BN117_1253 or BN117_1946 or BN117_2142 or BN117_3177 or BN117_3269 or BN117_3336 or BN117_3380 or BN117_4286 or BN117_4310 or BN117_4326

13. (3R)-3-Hydroxybutanoyl-[acyl-carrier-protein] hydro-lyase, EC 2.3.1.85, 2.3.1.86, 4.2.1.58, 4.2.1.59, 4.2.1.60, 4.2.1.61
   H2O + trans-Dodec-2-enoyl-[acp] ⇌ (R)-3-Hydroxydodecanoyl-[acp]  (intracellular)
   Genes: BN117_2449

14. (3R)-3-Hydroxydecanoyl-[acyl-carrier-protein]:NADP+ oxidoreductase, EC 1.1.1.100, 2.3.1.85, 2.3.1.86
   H(+) + 3-Oxodecanoyl-[acp] + NADPH ⇌ (3R)-3-Hydroxydecanoyl-[acyl-carrier protein] + NADP(+)  (intracellular)
   Genes: BN117_0330 or BN117_0573 or BN117_0945 or BN117_1253 or BN117_1946 or BN117_2142 or BN117_3177 or BN117_3269 or BN117_3336 or BN117_3380 or BN117_4286 or BN117_4310 or BN117_4326

15. (3R)-3-Hydroxybutanoyl-[acyl-carrier-protein] hydro-lyase, EC 2.3.1.85, 2.3.1.86, 4.2.1.58, 4.2.1.59, 4.2.1.60, 4.2.1.61
   H2O + trans-Dec-2-enoyl-[acp] ⇌ (3R)-3-Hydroxydecanoyl-[acyl-carrier protein]  (intracellular)
   Genes: BN117_2449

16. (3R)-3-Hydroxyoctanoyl-[acyl-carrier-protein]:NADP+ oxidoreductase, EC 1.1.1.100, 2.3.1.85, 2.3.1.86
   H(+) + 3-Oxooctanoyl-[acp] + NADPH ⇌ (3R)-3-Hydroxyoctanoyl-[acyl-carrier protein] + NADP(+)  (intracellular)
   Genes: BN117_0330 or BN117_0573 or BN117_0945 or BN117_1253 or BN117_1946 or BN117_2142 or BN117_3177 or BN117_3269 or BN117_3336 or BN117_3380 or BN117_4286 or BN117_4310 or BN117_4326

17. (3R)-3-Hydroxybutanoyl-[acyl-carrier-protein] hydro-lyase, EC 2.3.1.85, 2.3.1.86, 4.2.1.58, 4.2.1.59, 4.2.1.61
   H2O + trans-Oct-2-enoyl-[acp] ⇌ (3R)-3-Hydroxyoctanoyl-[acyl-carrier protein]  (intracellular)
   Genes: BN117_2449

18. (3R)-3-Hydroxyhexanoyl-[acyl-carrier-protein]:NADP+ oxidoreductase, EC 1.1.1.100, 2.3.1.85, 2.3.1.86
   H(+) + 3-Oxohexanoyl-[acp] + NADPH ⇌ (R)-3-Hydroxyhexanoyl-[acp] + NADP(+)  (intracellular)
   Genes: BN117_0330 or BN117_0573 or BN117_0945 or BN117_1253 or BN117_1946 or BN117_2142 or BN117_3177 or BN117_3269 or BN117_3336 or BN117_3380 or BN117_4286 or BN117_4310 or BN117_4326

19. (3R)-3-Hydroxybutanoyl-[acyl-carrier-protein] hydro-lyase, EC 2.3.1.85, 2.3.1.86, 4.2.1.58, 4.2.1.59
   H2O + trans-Hex-2-enoyl-[acp] ⇌ (R)-3-Hydroxyhexanoyl-[acp]  (intracellular)
   Genes: BN117_2449

20. (3R)-3-Hydroxybutanoyl-[acyl-carrier protein]:NADP+ oxidoreductase, EC 1.1.1.100, 2.3.1.85, 2.3.1.86
   H(+) + acetoacetyl-[acyl-carrier protein] + NADPH ⇌ NADP(+) + (3R)-3-Hydroxybutanoyl-[acyl-carrier protein]  (intracellular)
   Genes: BN117_0330 or BN117_0573 or BN117_0945 or BN117_1253 or BN117_1946 or BN117_2142 or BN117_3177 or BN117_3269 or BN117_3336 or BN117_3380 or BN117_4286 or BN117_4310 or BN117_4326

21. (3R)-3-Hydroxybutanoyl-[acyl-carrier-protein] hydro-lyase, EC 4.2.1.58, 4.2.1.59
   H2O + But-2-enoyl-[acyl-carrier protein] ⇌ (3R)-3-Hydroxybutanoyl-[acyl-carrier protein]  (intracellular)
   Genes: BN117_2449

22. Tetradecanoyl-[acyl-carrier protein]:malonyl-CoA C-acyltransferase(decarboxylating, oxoacyl- and enoyl-reducing and thioester-hydrolysing), EC 1.3.1.10, 2.3.1.85
   H(+) + trans-Tetradec-2-enoyl-[acp] + NADPH ⇌ NADP(+) + myristoyl-[acyl-carrier protein]  (intracellular)
   Genes: BN117_3485 or BN117_3890

23. Tetradecanoyl-[acyl-carrier protein]:malonyl-[acyl-carrier-protein] C-acyltransferase (decarboxylating), EC 2.3.1.179, 2.3.1.180, 2.3.1.41, 2.3.1.85, 2.3.1.86
   CO(2) + 3-oxopalmitoyl-[acyl-carrier protein] + holo-[acyl-carrier protein] ⇌ carboxyacetyl-[acyl-carrier protein] + myristoyl-[acyl-carrier protein]  (intracellular)
   Genes: BN117_3267

24. Acyl-[acyl-carrier-protein]:malonyl-[acyl-carrier-protein] C-acyltransferase (decarboxylating), EC 2.3.1.179, 2.3.1.180, 2.3.1.41, 2.3.1.85, 2.3.1.86
   acetyl-[acyl-carrier protein] + carboxyacetyl-[acyl-carrier protein] ⇌ acetoacetyl-[acyl-carrier protein] + CO(2) + holo-[acyl-carrier protein]  (intracellular)
   Genes: BN117_3271 or BN117_3267

25. acetyl-CoA:[acyl-carrier-protein] S-acetyltransferase, EC 2.3.1.179, 2.3.1.180, 2.3.1.38, 2.3.1.41, 2.3.1.85, 2.3.1.86
   CoA + acetyl-[acyl-carrier protein] ⇌ acetyl-CoA(4-) + holo-[acyl-carrier protein]  (intracellular)
   Genes: BN117_3271

26. dodecanoyl-[acyl-carrier-protein]:malonyl-[acyl-carrier-protein] C-acyltransferase (decarboxylating), EC 2.3.1.179, 2.3.1.180, 2.3.1.41, 2.3.1.85, 2.3.1.86
   CO(2) + 3-Oxotetradecanoyl-[acp] + holo-[acyl-carrier protein] ⇌ carboxyacetyl-[acyl-carrier protein] + a dodecanoyl-[acp]  (intracellular)
   Genes: BN117_3267

27. Dodecanoyl-[acyl-carrier protein]:malonyl-CoA C-acyltransferase(decarboxylating, oxoacyl- and enoyl-reducing), EC 1.3.1.9, 2.3.1.86
   H(+) + NADH(2-) + trans-Dodec-2-enoyl-[acp] ⇌ a dodecanoyl-[acp] + NAD(+)  (intracellular)
   Genes: BN117_3485 or BN117_3890

28. Dodecanoyl-[acyl-carrier protein]: malonyl-CoA C-acyltransferase(decarboxylating, oxoacyl- and enoyl-reducing and thioester-hydrolysing), EC 1.3.1.10, 2.3.1.85
   H(+) + trans-Dodec-2-enoyl-[acp] + NADPH ⇌ NADP(+) + a dodecanoyl-[acp]  (intracellular)
   Genes: BN117_3485 or BN117_3890

29. Decanoyl-[acyl-carrier protein]:malonyl-CoA C-acyltransferase(decarboxylating, oxoacyl- and enoyl-reducing and thioester-hydrolysing), EC 1.3.1.10, 2.3.1.85
   H(+) + trans-Dec-2-enoyl-[acp] + NADPH ⇌ decanoyl-[acyl-carrier protein] + NADP(+)  (intracellular)
   Genes: BN117_3485 or BN117_3890

30. Decanoyl-[acyl-carrier protein]:malonyl-[acyl-carrier-protein] C-acyltransferase (decarboxylating), EC 2.3.1.179, 2.3.1.180, 2.3.1.41, 2.3.1.85, 2.3.1.86
   CO(2) + 3-Oxododecanoyl-[acp] + holo-[acyl-carrier protein] ⇌ decanoyl-[acyl-carrier protein] + carboxyacetyl-[acyl-carrier protein]  (intracellular)
   Genes: BN117_3267

31. Decanoyl-[acyl-carrier protein]:malonyl-CoA C-acyltransferase(decarboxylating, oxoacyl- and enoyl-reducing), EC 1.3.1.9, 2.3.1.86
   H(+) + NADH(2-) + trans-Dec-2-enoyl-[acp] ⇌ decanoyl-[acyl-carrier protein] + NAD(+)  (intracellular)
   Genes: BN117_3485 or BN117_3890

32. Tetradecanoyl-[acyl-carrier protein]:malonyl-CoA C-acyltransferase(decarboxylating, oxoacyl- and enoyl-reducing), EC 1.3.1.9, 2.3.1.86
   H(+) + NADH(2-) + trans-Tetradec-2-enoyl-[acp] ⇌ myristoyl-[acyl-carrier protein] + NAD(+)  (intracellular)
   Genes: BN117_3485 or BN117_3890

33. Octanoyl-[acyl-carrier protein]:malonyl-CoA C-acyltransferase(decarboxylating, oxoacyl- and enoyl-reducing), EC 1.3.1.9, 2.3.1.86
   H(+) + NADH(2-) + trans-Oct-2-enoyl-[acp] ⇌ NAD(+) + octanoyl-[acyl-carrier protein]  (intracellular)
   Genes: BN117_3485 or BN117_3890

34. Hexanoyl-[acyl-carrier protein]:malonyl-CoA C-acyltransferase(decarboxylating, oxoacyl- and enoyl-reducing), EC 1.3.1.9, 2.3.1.86
   H(+) + NADH(2-) + trans-Hex-2-enoyl-[acp] ⇌ Hexanoyl-[acp] + NAD(+)  (intracellular)
   Genes: BN117_3485 or BN117_3890

35. hexanoyl-[acyl-carrier protein]:malonyl-[acyl-carrier-protein] C-acyltransferase (decarboxylating), EC 2.3.1.179, 2.3.1.180, 2.3.1.41, 2.3.1.85, 2.3.1.86
   CO(2) + 3-Oxooctanoyl-[acp] + holo-[acyl-carrier protein] ⇌ carboxyacetyl-[acyl-carrier protein] + Hexanoyl-[acp]  (intracellular)
   Genes: BN117_3267

36. Hexanoyl-[acyl-carrier protein]:oxoacyl- and enoyl-reducing and thioester-hydrolysing), EC 1.3.1.10, 2.3.1.85
   H(+) + trans-Hex-2-enoyl-[acp] + NADPH ⇌ Hexanoyl-[acp] + NADP(+)  (intracellular)
   Genes: BN117_3485 or BN117_3890

37. Octanoyl-[acyl-carrier protein]:malonyl-CoA C-acyltransferase(decarboxylating, oxoacyl- and enoyl-reducing and thioester-hydrolysing), EC 1.3.1.10, 2.3.1.85
   H(+) + trans-Oct-2-enoyl-[acp] + NADPH ⇌ NADP(+) + octanoyl-[acyl-carrier protein]  (intracellular)
   Genes: BN117_3485 or BN117_3890

38. Butyryl-[acyl-carrier protein]:malonyl-CoA C-acyltransferase(decarboxylating, oxoacyl- and enoyl-reducing and thioester-hydrolysing), EC 1.3.1.10
   H(+) + But-2-enoyl-[acyl-carrier protein] + NADPH ⇌ Butyryl-[acp] + NADP(+)  (intracellular)
   Genes: BN117_3485 or BN117_3890

39. butyryl-[acyl-carrier protein]:malonyl-[acyl-carrier-protein] C-acyltransferase (decarboxylating), EC 2.3.1.179, 2.3.1.180, 2.3.1.41, 2.3.1.85, 2.3.1.86
   CO(2) + 3-Oxohexanoyl-[acp] + holo-[acyl-carrier protein] ⇌ carboxyacetyl-[acyl-carrier protein] + Butyryl-[acp]  (intracellular)
   Genes: BN117_3267

40. Butyryl-[acyl-carrier protein]:malonyl-CoA C-acyltransferase(decarboxylating, oxoacyl- and enoyl-reducing), EC 1.3.1.9, 2.3.1.86
   H(+) + NADH(2-) + But-2-enoyl-[acyl-carrier protein] ⇌ Butyryl-[acp] + NAD(+)  (intracellular)
   Genes: BN117_3485 or BN117_3890

41. Octanoyl-[acyl-carrier protein]:malonyl-[acyl-carrier-protein] C-acyltransferase (decarboxylating), EC 2.3.1.179, 2.3.1.180, 2.3.1.41, 2.3.1.85, 2.3.1.86
   CO(2) + 3-Oxodecanoyl-[acp] + holo-[acyl-carrier protein] ⇌ carboxyacetyl-[acyl-carrier protein] + octanoyl-[acyl-carrier protein]  (intracellular)
   Genes: BN117_3267

42. Malonyl-CoA:[acyl-carrier-protein] S-malonyltransferase, EC 2.3.1.0, 2.3.1.39, 2.3.1.85, 2.3.1.86
   CoA + carboxyacetyl-[acyl-carrier protein] ⇌ malonyl-CoA(5-) + holo-[acyl-carrier protein]  (intracellular)
   Genes: BN117_3270

43. Acetyl-CoA:carbon-dioxide ligase (ADP-forming), EC 6.4.1.2
   H(+) + malonyl-CoA(5-) + ADP + phosphate ⇌ acetyl-CoA(4-) + ATP + bicarbonate  (intracellular)
   Genes: BN117_1328 or BN117_1334 or BN117_1440 or BN117_3285 or BN117_3990 or BN117_3991

44. Palmitate:CoA ligase (AMP-forming), EC 6.2.1.12, 6.2.1.3
   diphosphate(3-) + AMP + palmitoyl-CoA ⇌ palmitate + CoA + ATP  (intracellular)
   Genes: BN117_0228 or BN117_0955 or BN117_1492 or BN117_2168

Subsystem: Fatty acid biosynthesis